Aminobenzoate degradation in Haloquadratum walsbyi (strain DSM 16854 / JCM 12705 / C23)
Subsystem of Path2Models BMID000000142092, a genome-scale metabolic model of Haloquadratum walsbyi (strain DSM 16854 / JCM 12705 / C23). It holds 1 reaction and 1 gene.
The model assigns no subsystems; reactions are grouped by the KEGG pathway of their KEGG reaction, so a group may be only a fragment of its pathway. Arrows are two-way because the pipeline did not curate directions.

1. Benzoyl phosphate phosphohydrolase (MNXR59251_i), EC 3.6.1.7
   H2O + Benzoyl phosphate <=> 2 H(+) + benzoate + phosphate  (intracellular)
   Genes: HQRW_RS02910 [Hqrw_1622]